Pyruvate metabolism in Actinomyces naeslundii
Subsystem of 1655.52 (emmamglass/PATHGENN), a genome-scale metabolic model of Actinomyces naeslundii. It holds 9 reactions and 21 genes.
The model file names no subsystems; reactions are grouped by the subsystem or pathway that their identifiers have in BiGG, VMH, KEGG or MetaCyc, so a group may be only a fragment of its pathway.
Gene identifiers with a prefix, such as ane:AN27039_0036, appear to be sequence matches in KEGG and can belong to other species.

reaction | equation | compartment | EC | gene rule | PMID
rxn38132_c: (R)-S-Lactoylglutathione methylglyoxal-lyase (isomerizing) | (R)-S-Lactoylglutathione <=> GSH + 2-Oxopropanal | cytosol | 4.4.1.5 | ane:AN27039_0036 or bme:BMEI0164 or bacw:QR42_02240 or pfla:Pflav_026870 or rtn:A6122_0786 or age:AA314_07099 or psuu:Psuf_044840 | -
rxn33079_c: Glyoxalase Ii | H2O + (R)-S-Lactoylglutathione <=> D-Lactate + GSH + H+ | cytosol | 3.1.2.6 | aos:AXE84_10665 or haxi:HAALTHF_35130n | -
rxn34196_c: Acylphosphatase | H2O + Acetylphosphate => Acetate + Phosphate + H+ | cytosol | 3.6.1.7 | ane:AN27039_0105 | -
rxn37872_c: 'malic' enzyme | L-Malate + NAD <=> NADH + CO2 + Pyruvate | cytosol | 1.1.1.38, 1.1.1.39 | ane:AN27039_0010 or avc:NCTC10951_00236 or aos:AXE84_00935 | -
rxn34258_c: Pyruvate Formate Lyase | CoA + Pyruvate <=> Acetyl-CoA + Formate | cytosol | 2.3.1.54 | aos:AXE84_10485 or aos:AXE84_10490 or ane:AN27039_2515 | -
rxn01667_c: NTP:pyruvate O2-phosphotransferase | NTP + Pyruvate <=> NDP + Phosphoenolpyruvate + H+ | cytosol | 2.7.1.40 | aos:AXE84_11420 or mlp:MLM_2537 | -
rxn32303_c: Phosphoenolpyruvate Carboxykinase (Pyrophosphate) | PPi + Oxaloacetate <=> Phosphate + CO2 + Phosphoenolpyruvate | cytosol | 4.1.1.38 | avc:NCTC10951_02266 | -
rxn20655_c: Ppdk | ATP + Phosphate + Pyruvate => PPi + AMP + Phosphoenolpyruvate + 2 H+ | cytosol | 2.7.9.1 | ane:AN27039_1538 | -
rxn35452_c: L-Lactate Dehydrogenase (Ferricytochrome) | 2 Cytochrome c3+ + L-Lactate <=> Pyruvate + 2 H+ + 2 Cytochrome c2+ | cytosol | 1.1.2.3 | ane:AN27039_0401 | -